One subsystem of RECON1_biomass (MarindeMasLab/22123-computational-precision-medicine-course), a genome-scale metabolic model of Homo sapiens: 44 reactions and 10 genes.
The model file names no subsystems; reactions are grouped by the subsystem or pathway that their identifiers have in BiGG, VMH, KEGG or MetaCyc, so a group may be only a fragment of its pathway.

reaction | equation | compartment | EC | gene rule | PMID
Chondroitin sulfate A proteoglycan protease, lysosome (endosome) | Chondroitin sulfate A (GalNAc4S-GlcA) proteoglycan + H2O -> Protein-linked serine residue (glycosaminoglycan attachment site) + Chondroitin sulfate A (GalNAc4S-GlcA), free chain | lysosome | - | - | -
Beta-N-acetylhexosaminidase A, lysosomal | Chondroitin sulfate A (GalNAc4S-GlcA), free chain + 2 H2O -> N-Acetyl-D-galactosamine + Chondroitin sulfate A (GalNAc4S-GlcA), degradation product 2 + H+ + Sulfate | lysosome | - | HEXA or (HEXB and HEXA) | -
Beta-glucuronidase, lysosomal | Chondroitin sulfate A (GalNAc4S-GlcA), degradation product 2 + H2O -> Chondroitin sulfate A (GalNAc4S-GlcA), degradation product 3 + D-Glucuronate | lysosome | - | GUSB | -
N-acetylgalactosamine-4-sulfatase, lysosomal | Chondroitin sulfate A (GalNAc4S-GlcA), degradation product 3 + H2O <-> Chondroitin sulfate A (GalNAc4S-GlcA), degradation product 4 + H+ + Sulfate | lysosome | - | ARSB or ARSB | -
Beta-N-acetylhexosaminidase, lysosomal | Chondroitin sulfate A (GalNAc4S-GlcA), degradation product 4 + H2O -> N-Acetyl-D-galactosamine + Chondroitin sulfate A (GalNAc4S-GlcA), degradation product 5 | lysosome | - | HEXA or (HEXB and HEXA) or HEXB | -
Degradation of proteoglycan linkage region, lysosomal | Chondroitin sulfate A (GalNAc4S-GlcA), degradation product 5 + 4 H2O -> 2 D-Galactose + D-Glucuronate + H+ + Sulfate + D-Xylose | lysosome | - | - | -
N-acetylgalactosamine-4-sulfatase, lysosomal | Chondroitin sulfate A (GalNAc4S-GlcA), free chain + H2O <-> Chondroitin sulfate A (GalNAc4S-GlcA), degradation product 1 + H+ + Sulfate | lysosome | - | ARSB or ARSB | -
Beta-N-acetylhexosaminidase, lysosomal | Chondroitin sulfate A (GalNAc4S-GlcA), degradation product 1 + H2O -> N-Acetyl-D-galactosamine + Chondroitin sulfate A (GalNAc4S-GlcA), degradation product 2 | lysosome | - | HEXA or (HEXB and HEXA) or HEXB | -
N-acetylgalactosamine-4-sulfatase, lysosomal | Chondroitin sulfate B / dermatan sulfate (IdoA2S-GalNAc4S), free chain + H2O <-> Chondroitin sulfate B / dermatan sulfate (IdoA2S-GalNAc4S), degradation product 1 + H+ + Sulfate | lysosome | - | ARSB or ARSB | -
Beta-N-acetylhexosaminidase, lysosomal | Chondroitin sulfate B / dermatan sulfate (IdoA2S-GalNAc4S), degradation product 1 + H2O -> N-Acetyl-D-galactosamine + Chondroitin sulfate B / dermatan sulfate (IdoA2S-GalNAc4S), degradation product 2 | lysosome | - | (HEXB and HEXA) or HEXA or HEXB | -
Iduronate-2-sulfatase, lysosomal | Chondroitin sulfate B / dermatan sulfate (IdoA2S-GalNAc4S), degradation product 2 + H2O -> Chondroitin sulfate B / dermatan sulfate (IdoA2S-GalNAc4S), degradation product 3 + H+ + Sulfate | lysosome | - | IDS or IDS | -
Alpha-L-iduronidase, lysosomal | Chondroitin sulfate B / dermatan sulfate (IdoA2S-GalNAc4S), degradation product 3 + H2O -> Chondroitin sulfate A (GalNAc4S-GlcA), degradation product 3 + L-Iduronate | lysosome | - | IDUA | -
N-acetylgalactosamine-4-sulfatase, lysosomal | Chondroitin sulfate E (GalNAc4,6diS-GlcA), free chain + H2O <-> Chondroitin sulfate E (GalNAc4,6diS-GlcA), degradation product 1 + H+ + Sulfate | lysosome | - | ARSB or ARSB | -
N-acetylgalactosamine-6-sulfatase, lysosomal | Chondroitin sulfate E (GalNAc4,6diS-GlcA), degradation product 1 + H2O <-> Chondroitin sulfate E (GalNAc4,6diS-GlcA), degradation product 2 + H+ + Sulfate | lysosome | - | GLB1 and CTSA and NEU1 and GALNS | -
Beta-N-acetylhexosaminidase, lysosomal | Chondroitin sulfate E (GalNAc4,6diS-GlcA), degradation product 2 + H2O -> N-Acetyl-D-galactosamine + Chondroitin sulfate E (GalNAc4,6diS-GlcA), degradation product 3 | lysosome | - | HEXA or (HEXB and HEXA) or HEXB | -
Beta-glucuronidase, lysosomal | Chondroitin sulfate E (GalNAc4,6diS-GlcA), degradation product 3 + H2O -> Chondroitin sulfate E (GalNAc4,6diS-GlcA), degradation product 4 + D-Glucuronate | lysosome | - | GUSB | -
Beta-N-acetylhexosaminidase A, lysosomal | Chondroitin sulfate E (GalNAc4,6diS-GlcA), degradation product 4 + 3 H2O -> N-Acetyl-D-galactosamine + Chondroitin sulfate E (GalNAc4,6diS-GlcA), degradation product 7 + 2 H+ + 2 Sulfate | lysosome | - | HEXA or (HEXA and HEXB) | -
Degradation of proteoglycan linkage region, lysosomal | Chondroitin sulfate E (GalNAc4,6diS-GlcA), degradation product 7 + 5 H2O -> 2 D-Galactose + D-Glucuronate + 2 H+ + 2 Sulfate + D-Xylose | lysosome | - | - | -
N-acetylgalactosamine-4-sulfatase, lysosomal | Chondroitin sulfate E (GalNAc4,6diS-GlcA), degradation product 4 + H2O <-> Chondroitin sulfate E (GalNAc4,6diS-GlcA), degradation product 5 + H+ + Sulfate | lysosome | - | ARSB or ARSB | -
N-acetylgalactosamine-6-sulfatase, lysosomal | Chondroitin sulfate E (GalNAc4,6diS-GlcA), degradation product 5 + H2O <-> Chondroitin sulfate E (GalNAc4,6diS-GlcA), degradation product 6 + H+ + Sulfate | lysosome | - | NEU1 and CTSA and GLB1 and GALNS | -
Beta-N-acetylhexosaminidase, lysosomal | Chondroitin sulfate E (GalNAc4,6diS-GlcA), degradation product 6 + H2O -> N-Acetyl-D-galactosamine + Chondroitin sulfate E (GalNAc4,6diS-GlcA), degradation product 7 | lysosome | - | HEXA or HEXB or (HEXA and HEXB) | -
N-acetylgalactosamine-6-sulfatase, lysosomal | Chondroitin sulfate C (GalNAc6S-GlcA), free chain + H2O <-> Chondroitin sulfate C (GalNAc6S-GlcA), degradation product 1 + H+ + Sulfate | lysosome | - | GALNS and NEU1 and CTSA and GLB1 | -
Beta-N-acetylhexosaminidase, lysosomal | Chondroitin sulfate C (GalNAc6S-GlcA), degradation product 1 + H2O -> N-Acetyl-D-galactosamine + Chondroitin sulfate C (GalNAc6S-GlcA), degradation product 2 | lysosome | - | HEXA or (HEXA and HEXB) or HEXB | -
Beta-glucuronidase, lysosomal | Chondroitin sulfate C (GalNAc6S-GlcA), degradation product 2 + H2O -> Chondroitin sulfate C (GalNAc6S-GlcA), degradation product 3 + D-Glucuronate | lysosome | - | GUSB | -
Beta-N-acetylhexosaminidase A, lysosomal | Chondroitin sulfate C (GalNAc6S-GlcA), degradation product 3 + 2 H2O -> N-Acetyl-D-galactosamine + Chondroitin sulfate C (GalNAc6S-GlcA), degradation product 5 + H+ + Sulfate | lysosome | - | HEXA or (HEXA and HEXB) | -
Degradation of proteoglycan linkage region, lysosomal | Chondroitin sulfate C (GalNAc6S-GlcA), degradation product 5 + 4 H2O -> 2 D-Galactose + D-Glucuronate + H+ + Sulfate + D-Xylose | lysosome | - | - | -
N-acetylgalactosamine-6-sulfatase, lysosomal | Chondroitin sulfate C (GalNAc6S-GlcA), degradation product 3 + H2O <-> Chondroitin sulfate C (GalNAc6S-GlcA), degradation product 4 + H+ + Sulfate | lysosome | - | NEU1 and GLB1 and CTSA and GALNS | -
Beta-N-acetylhexosaminidase, lysosomal | Chondroitin sulfate C (GalNAc6S-GlcA), degradation product 4 + H2O -> N-Acetyl-D-galactosamine + Chondroitin sulfate C (GalNAc6S-GlcA), degradation product 5 | lysosome | - | HEXB or (HEXB and HEXA) or HEXA | -
N-acetylgalactosamine-6-sulfatase, lysosomal | Chondroitin sulfate D (GlcNAc6S-GlcA2S), free chain + H2O <-> Chondroitin sulfate D (GlcNAc6S-GlcA2S), degradation product 1 + H+ + Sulfate | lysosome | - | CTSA and GLB1 and NEU1 and GALNS | -
Beta-N-acetylhexosaminidase, lysosomal | Chondroitin sulfate D (GlcNAc6S-GlcA2S), degradation product 1 + H2O -> N-Acetyl-D-galactosamine + Chondroitin sulfate D (GlcNAc6S-GlcA2S), degradation product 2 | lysosome | - | HEXB or HEXA or (HEXB and HEXA) | -
Glucuronate-2-sulfatase, lysosomal | Chondroitin sulfate D (GlcNAc6S-GlcA2S), degradation product 2 + H2O -> Chondroitin sulfate D (GlcNAc6S-GlcA2S), degradation product 3 + H+ + Sulfate | lysosome | - | - | -
Beta-glucuronidase, lysosomal | Chondroitin sulfate D (GlcNAc6S-GlcA2S), degradation product 3 + H2O -> Chondroitin sulfate D (GlcNAc6S-GlcA2S), degradation product 4 + D-Glucuronate | lysosome | - | GUSB | -
Beta-N-acetylhexosaminidase A, lysosomal | Chondroitin sulfate D (GlcNAc6S-GlcA2S), degradation product 4 + 2 H2O -> N-Acetyl-D-galactosamine + Chondroitin sulfate D (GlcNAc6S-GlcA2S), degradation product 6 + H+ + Sulfate | lysosome | - | HEXA or (HEXA and HEXB) | -
Glucuronate-2-sulfatase, lysosomal | Chondroitin sulfate D (GlcNAc6S-GlcA2S), degradation product 6 + H2O -> Chondroitin sulfate C (GalNAc6S-GlcA), degradation product 5 + H+ + Sulfate | lysosome | - | - | -
N-acetylgalactosamine-6-sulfatase, lysosomal | Chondroitin sulfate D (GlcNAc6S-GlcA2S), degradation product 4 + H2O <-> Chondroitin sulfate D (GlcNAc6S-GlcA2S), degradation product 5 + H+ + Sulfate | lysosome | - | GALNS and CTSA and GLB1 and NEU1 | -
Beta-N-acetylhexosaminidase, lysosomal | Chondroitin sulfate D (GlcNAc6S-GlcA2S), degradation product 5 + H2O -> N-Acetyl-D-galactosamine + Chondroitin sulfate D (GlcNAc6S-GlcA2S), degradation product 6 | lysosome | - | HEXB or HEXA or (HEXA and HEXB) | -
Chondroitin sulfate B proteoglycan protease, lysosome (endosome) | Chondroitin sulfate B / dermatan sulfate (IdoA2S-GalNAc4S) proteoglycan + H2O -> Protein-linked serine residue (glycosaminoglycan attachment site) + Chondroitin sulfate B / dermatan sulfate (IdoA2S-GalNAc4S), free chain | lysosome | - | - | -
Beta-N-acetylhexosaminidase A, lysosomal | Chondroitin sulfate B / dermatan sulfate (IdoA2S-GalNAc4S), free chain + 2 H2O -> N-Acetyl-D-galactosamine + Chondroitin sulfate B / dermatan sulfate (IdoA2S-GalNAc4S), degradation product 2 + H+ + Sulfate | lysosome | - | (HEXA and HEXB) or HEXA | -
Chondroitin sulfate C proteoglycan protease, lysosome (endosome) | Chondroitin sulfate C (GalNAc6S-GlcA) proteoglycan + H2O -> Protein-linked serine residue (glycosaminoglycan attachment site) + Chondroitin sulfate C (GalNAc6S-GlcA), free chain | lysosome | - | - | -
Beta-N-acetylhexosaminidase A, lysosomal | Chondroitin sulfate C (GalNAc6S-GlcA), free chain + 2 H2O -> N-Acetyl-D-galactosamine + Chondroitin sulfate C (GalNAc6S-GlcA), degradation product 2 + H+ + Sulfate | lysosome | - | HEXA or (HEXB and HEXA) | -
Chondroitin sulfate D proteoglycan protease, lysosome (endosome) | Chondroitin sulfate D (GlcNAc6S-GlcA2S) proteoglycan + H2O -> Protein-linked serine residue (glycosaminoglycan attachment site) + Chondroitin sulfate D (GlcNAc6S-GlcA2S), free chain | lysosome | - | - | -
Beta-N-acetylhexosaminidase A, lysosomal | Chondroitin sulfate D (GlcNAc6S-GlcA2S), free chain + 2 H2O -> N-Acetyl-D-galactosamine + Chondroitin sulfate D (GlcNAc6S-GlcA2S), degradation product 2 + H+ + Sulfate | lysosome | - | (HEXA and HEXB) or HEXA | -
Chondroitin sulfate E proteoglycan protease, lysosome (endosome) | Chondroitin sulfate E (GalNAc4,6diS-GlcA) proteoglycan + H2O -> Protein-linked serine residue (glycosaminoglycan attachment site) + Chondroitin sulfate E (GalNAc4,6diS-GlcA), free chain | lysosome | - | - | -
Beta-N-acetylhexosaminidase A, lysosomal | Chondroitin sulfate E (GalNAc4,6diS-GlcA), free chain + 3 H2O -> N-Acetyl-D-galactosamine + Chondroitin sulfate E (GalNAc4,6diS-GlcA), degradation product 3 + 2 H+ + 2 Sulfate | lysosome | - | HEXA or (HEXA and HEXB) | -

Genes: GUSB, IDUA, HEXA, HEXB, IDS, ARSB, GALNS, NEU1, CTSA, GLB1

Subsystem: Chondroitin sulfate degradation